phosphatidylcholine biosynthesis III in an organism or community that the file does not name
Subsystem of L_lactis_3A (DriesClose/Validation-PaRMMoSaHN), a genome-scale metabolic model of an organism or community that the file does not name. It holds 3 reactions and 1 gene.

1. S-Adenosyl-L-methionine:ethanolamine-phosphate N-methyltransferase (rxn01478_c0), EC 2.1.1.103
   S-Adenosyl-L-methionine + Phosphoethanolamine <=> H+ + S-Adenosyl-homocysteine + N-Methylethanolamine phosphate  (cytosol)
   Genes: EABAIN_05290

2. S-Adenosyl-L-methionine:phosphodimethylethanolamine N-methyltransferase (rxn04682_c0), EC 2.1.1.103
   H+ + S-Adenosyl-homocysteine + Phosphocholine => S-Adenosyl-L-methionine + Phosphodimethylethanolamine  (cytosol)
   Genes: EABAIN_05290

3. S-Adenosyl-L-methionine:methylethanolamine phosphate N-methyltransferase (rxn04681_c0), EC 2.1.1.103
   S-Adenosyl-L-methionine + N-Methylethanolamine phosphate => H+ + S-Adenosyl-homocysteine + Phosphodimethylethanolamine  (cytosol)
   Genes: EABAIN_05290